Path2Models BMID000000142242: One carbon pool by folate
Organism: Streptococcus pneumoniae serotype 1 (strain INV104)
23 reactions and 11 genes.
The model assigns no subsystems; reactions are grouped by the KEGG pathway of their KEGG reaction, so a group may be only a fragment of its pathway. Arrows are two-way because the pipeline did not curate directions.

- (6R)-5,10-methylenetetrahydrofolate + dUMP ⇌ dTMP + dihydrofolate(2-) in the intracellular. 5,10-Methylenetetrahydrofolate:dUMP C-methyltransferase (EC 2.1.1.45), encoded by INV104_05600.
- H(+) + NADH(2-) + dihydrofolate(2-) ⇌ (6S)-5,6,7,8-tetrahydrofolate + NAD(+) in the intracellular. 5,6,7,8-tetrahydrofolate:NAD+ oxidoreductase (EC 1.5.1.3), encoded by INV104_13430.
- H(+) + NADH(2-) + folate ⇌ dihydrofolate(2-) + NAD(+) in the intracellular. dihydrofolate:NAD+ oxidoreductase (EC 1.5.1.3), encoded by INV104_13430.
- H(+) + dihydrofolate(2-) + NADPH ⇌ NADP(+) + (6S)-5,6,7,8-tetrahydrofolate in the intracellular. 5,6,7,8-tetrahydrofolate:NADP+ oxidoreductase (EC 1.5.1.3), encoded by INV104_13430.
- H(+) + NADPH + folate ⇌ dihydrofolate(2-) + NADP(+) in the intracellular. dihydrofolate:NADP+ oxidoreductase (EC 1.5.1.3), encoded by INV104_13430.
- H(+) + (6R)-5,10-methylenetetrahydrofolate + NADPH ⇌ 5-methyltetrahydrofolate(2-) + NADP(+) in the intracellular. 5-methyltetrahydrofolate:NADP+ oxidoreductase (EC 1.5.1.20, 1.7.99.5), encoded by INV104_04890.
- H(+) + NADH(2-) + (6R)-5,10-methylenetetrahydrofolate ⇌ 5-methyltetrahydrofolate(2-) + NAD(+) in the intracellular. 5-methyltetrahydrofolate:NAD+ oxidoreductase (EC 1.5.1.20), encoded by INV104_04890.
- L-methionine zwitterion + (6S)-5,6,7,8-tetrahydrofolate ⇌ homocysteine zwitterion + 5-methyltetrahydrofolate(2-) in the intracellular. 5-Methyltetrahydrofolate:L-homocysteine S-methyltransferase (EC 2.1.1.13, 2.1.1.14), encoded by INV104_04880.
- 2 H(+) + 2 reduced ferredoxin + (6R)-5,10-methylenetetrahydrofolate ⇌ 2 oxidized ferredoxin + 5-methyltetrahydrofolate(2-) in the intracellular. 5-methyltetrahydrofolate:ferredoxin oxidoreductase (EC 1.5.7.1), encoded by INV104_04890.
- 2 H(+) + 2 NADH(2-) + folate ⇌ (6S)-5,6,7,8-tetrahydrofolate + 2 NAD(+) in the intracellular. 5,6,7,8-tetrahydrofolate:NAD+ oxidoreductase (EC 1.5.1.3), encoded by INV104_13430.
- (6R)-5,10-methylenetetrahydrofolate + NAD(+) ⇌ NADH(2-) + (6R)-5,10-methenyltetrahydrofolate in the intracellular. 5,10-methylenetetrahydrofolate:NAD+ oxidoreductase (EC 1.5.1.15, 1.5.1.5), encoded by INV104_06840.
- H2O + N(1)-(5-phospho-D-ribosyl)glycinamide(1-) + (6R)-5,10-methenyltetrahydrofolate ⇌ 2 H(+) + N(2)-formyl-N(1)-(5-phospho-D-ribosyl)glycinamide(2-) + (6S)-5,6,7,8-tetrahydrofolate in the intracellular. R04326 (EC 2.1.2.2), encoded by INV104_00410.
- H(+) + N(2)-formyl-N(1)-(5-phospho-D-ribosyl)glycinamide(2-) + (6S)-5,6,7,8-tetrahydrofolate ⇌ 10-formyltetrahydrofolate(2-) + N(1)-(5-phospho-D-ribosyl)glycinamide(1-) in the intracellular. 10-Formyltetrahydrofolate:5'-phosphoribosylglycinamide formyltransferase (EC 2.1.2.2), encoded by INV104_00410 or INV104_00430 or INV104_10560.
- 10-formyltetrahydrofolate(2-) + 5-amino-1-(5-phospho-D-ribosyl)imidazole-4-carboxamide(2-) ⇌ 5-formamido-1-(5-phospho-D-ribosyl)imidazole-4-carboxamide(2-) + (6S)-5,6,7,8-tetrahydrofolate in the intracellular. 10-Formyltetrahydrofolate:5'-phosphoribosyl-5-amino-4-imidazolecarboxamide formyltransferase (EC 2.1.2.3), encoded by INV104_00430 or INV104_00410 or INV104_10560.
- (6R)-5,10-methylenetetrahydrofolate + H2O + glycine ⇌ L-serine + (6S)-5,6,7,8-tetrahydrofolate in the intracellular. 5,10-Methylenetetrahydrofolate:glycine hydroxymethyltransferase (EC 2.1.2.1), encoded by INV104_08870.
- (6S)-5,6,7,8-tetrahydrofolate + N-formylmethionyl-tRNA(fMet) ⇌ 10-formyltetrahydrofolate(2-) + Met-tRNA(Met) in the intracellular. 10-Formyltetrahydrofolate:L-methionyl-tRNA N-formyltransferase (EC 2.1.2.9), encoded by INV104_14800.
- H2O + (6R)-5,10-methenyltetrahydrofolate ⇌ H(+) + 10-formyltetrahydrofolate(2-) in the intracellular. 5,10-Methenyltetrahydrofolate 5-hydrolase (decyclizing) (EC 3.5.4.9, 6.3.4.3), encoded by INV104_06840.
- ATP + formate + (6S)-5,6,7,8-tetrahydrofolate ⇌ 10-formyltetrahydrofolate(2-) + ADP + phosphate in the intracellular. Formate:tetrahydrofolate ligase (ADP-forming) (EC 3.5.4.9, 6.3.4.3), encoded by INV104_10560 or INV104_00410 or INV104_00430.
- 2 H(+) + 2 NADPH + folate ⇌ 2 NADP(+) + (6S)-5,6,7,8-tetrahydrofolate in the intracellular. 5,6,7,8-tetrahydrofolate:NADP+ oxidoreductase (EC 1.5.1.3), encoded by INV104_13430.
- (6R)-5,10-methylenetetrahydrofolate + NADP(+) ⇌ (6R)-5,10-methenyltetrahydrofolate + NADPH in the intracellular. 5,10-methylenetetrahydrofolate:NADP+ oxidoreductase (EC 1.5.1.5), encoded by INV104_06840.
- H(+) + ATP + 5-Formyltetrahydrofolate ⇌ H(+) + (6R)-5,10-methenyltetrahydrofolate + ADP + phosphate in the intracellular. 5-Formyltetrahydrofolate cyclo-ligase (ADP-forming) (EC 6.3.3.2), encoded by INV104_18060.
- D-alanine zwitterion + (6R)-5,10-methylenetetrahydrofolate + H2O ⇌ 2-methylserine zwitterion + (6S)-5,6,7,8-tetrahydrofolate in the intracellular. 5,10-Methylenetetrahydrofolate:D-alanine 2-hydroxymethyltransferase (EC 2.1.2.7), encoded by INV104_08870.
- NH4(+) + dihydrolipoylprotein + (6R)-5,10-methylenetetrahydrofolate ⇌ (6S)-5,6,7,8-tetrahydrofolate + S(8)-aminomethyldihydrolipoylprotein in the intracellular. S-aminomethyldihydrolipoylprotein:(6S)-tetrahydrofolate aminomethyltransferase (ammonia-forming) (EC 2.1.2.10), encoded by INV104_08870.

Genes: INV104_00410, INV104_00430, INV104_10560, INV104_05600, INV104_08870, INV104_13430, INV104_04890, INV104_06840, INV104_18060, INV104_14800, INV104_04880